Purine metabolism in Saccharomyces cerevisiae S288C
Subsystem of Model Exported from COBRA Toolbox (hongzhonglu/yeast_GEM_multi_omics_analysis), a genome-scale metabolic model of Saccharomyces cerevisiae S288C. It holds 62 reactions and 45 genes.

reaction | equation | compartment | EC | gene rule | PMID
adenosine monophosphate deaminase | AMP + H+ + H2O → ammonium + IMP | cytoplasm | - | AMD1 | -
adenylosuccinate synthase | GTP + IMP + L-aspartate → adenylo-succinate + GDP + 2 H+ + phosphate | cytoplasm | - | ADE12 | -
adenylosuccinate lyase | adenylo-succinate ⇌ AMP + fumarate | cytoplasm | - | ADE13 | -
IMP dehydrogenase | H2O + IMP + NAD → H+ + NADH + xanthosine-5-phosphate | cytoplasm | - | IMD2 or IMD3 or IMD4 | -
GMP synthase | ATP + H2O + L-glutamine + xanthosine-5-phosphate → AMP + diphosphate + GMP + 2 H+ + L-glutamate | cytoplasm | - | GUA1 | -
guanylate kinase | ATP + GMP → ADP + GDP | cytoplasm | - | GUK1 | -
guanylate kinase (GMP:dATP) | dATP + GMP ⇌ dADP + GDP | cytoplasm | - | GUK1 | -
dADP deamination | dADP + H+ + H2O → ammonium + dIDP | cytoplasm | - | - | -
deoxyadenylate kinase | ATP + dAMP ⇌ ADP + dADP | cytoplasm | - | FAP7 | -
5'-nucleotidase (XMP) | H2O + xanthosine-5-phosphate → phosphate + xanthosine | cytoplasm | - | - | -
inosine monophosphate cyclohydrolase | phosphoribosyl-formamido-carboxamide ⇌ H2O + IMP | cytoplasm | - | ADE16 or ADE17 | -
adenylate cyclase | ATP → 3',5'-cyclic AMP + diphosphate | cytoplasm | - | CYR1 | -
3',5'-cyclic-nucleotide phosphodiesterase | 3',5'-cyclic AMP + H2O → AMP + H+ | cytoplasm | - | PDE1 or PDE2 | -
adenylate kinase | AMP + ATP → 2 ADP | cytoplasm | - | FAP7 or ADK1 | -
ATP adenylyltransferase | ADP + ATP + H+ → P(1),P(4)-bis(5'-adenosyl) tetraphosphate + phosphate | cytoplasm | - | APA2 | -
ATP adenylyltransferase | ADP + GTP + H+ → P1-(5'-adenosyl),P4-(5'-guanosyl) tetraphosphate + phosphate | cytoplasm | - | APA1 | -
ATP adenylyltransferase | GDP + GTP + H+ → P(1),P(4)-bis(5'-guanosyl) tetraphosphate + phosphate | cytoplasm | - | APA1 | -
nucleoside diphosphate kinase | ATP + GDP → ADP + GTP | cytoplasm | - | YNK1 | -
nucleoside triphosphatase | GTP + H2O → GDP + H+ + phosphate | cytoplasm | - | FUN12 or DNM1 or YND1 | -
nucleoside-diphosphatase (GDP), Golgi | GDP + H2O → GMP + H+ + phosphate | cytoplasm | - | GDA1 | -
phosphoribosylpyrophosphate amidotransferase | H2O + L-glutamine + PRPP → 5-phosphoribosylamine + diphosphate + L-glutamate | cytoplasm | - | ADE4 | -
phosphoribosylglycinamidine synthetase | 5-phosphoribosylamine + ATP + L-glycine → 5-phospho-ribosyl-glycineamide + ADP + H+ + phosphate | cytoplasm | - | ADE57 | -
glycinamide ribotide transformylase | 10-formyl-THF + 5-phospho-ribosyl-glycineamide → 5'-phosphoribosyl-N-formylglycineamide + H+ + THF | cytoplasm | - | ADE8 | -
5'-phosphoribosylformyl glycinamidine synthetase | 5'-phosphoribosyl-N-formylglycineamide + ATP + H2O + L-glutamine → 5'-phosphoribosyl-N-formylglycineamidine + ADP + H+ + L-glutamate + phosphate | cytoplasm | - | ADE6 | -
phopshoribosylaminoimidazole synthetase | 5'-phosphoribosyl-N-formylglycineamidine + ATP → 5'-phosphoribosyl-5-aminoimidazole + ADP + H+ + phosphate | cytoplasm | - | ADE57 | -
phosphoribosylaminoimidazole-carboxylase | 5'-phosphoribosyl-5-aminoimidazole + CO2 → H+ + phosphoribosyl-carboxy-aminoimidazole | cytoplasm | - | ADE2 | -
phosphoribosyl amino imidazolesuccinocarbozamide synthetase | ATP + L-aspartate + phosphoribosyl-carboxy-aminoimidazole → 5'-phosphoribosyl-4-(N-succinocarboxamide)-5-aminoimidazole + ADP + 2 H+ + phosphate | cytoplasm | - | ADE1 | -
adenylosuccinate lyase (AICAR) | 5'-phosphoribosyl-4-(N-succinocarboxamide)-5-aminoimidazole → AICAR + fumarate | cytoplasm | - | ADE13 | -
phosphoribosylaminoimidazolecarboxamide formyltransferase | 10-formyl-THF + AICAR ⇌ phosphoribosyl-formamido-carboxamide + THF | cytoplasm | - | ADE16 or ADE17 | -
ribonucleoside-triphosphate reductase (ATP) | ATP + H+ + TRX1 → dATP + H2O + TRX1 disulphide | cytoplasm | - | TRX2 | -
dATP deamination | dATP + H+ + H2O → ammonium + dITP | cytoplasm | - | - | -
Endopolyphosphatase (EC 3.6.1.10) (Deoxyadenosine triphosphate phosphohydrolase) (dATP phosphohydrolase) (EC 3.6.1.-) (Exopolyphosphatase) (EC 3.6.1.11) (Phosphate metabolism protein 5) | dATP + H2O → dADP + H+ + phosphate | cytoplasm | - | PPN1 | -
ribonucleoside-triphosphate reductase (GTP) | GTP + H+ + TRX1 → dGTP + H2O + TRX1 disulphide | cytoplasm | - | TRX2 | -
nucleoside-triphosphatase (dGTP) | dGTP + H2O → dGDP + H+ + phosphate | cytoplasm | - | - | -
deoxyguanylate kinase (dGMP:ATP) | ATP + dGMP ⇌ ADP + dGDP | cytoplasm | - | GUK1 | -
nucleoside-diphosphatase (dGDP) | dGDP + H2O → dGMP + H+ + phosphate | cytoplasm | - | - | -
5'-nucleotidase (dGMP) | dGMP + H2O → 2'-deoxyguanosine + phosphate | cytoplasm | - | YGK1 or YBR242W | -
ribonucleotide reductase | ADP + H+ + TRX1 → dADP + H2O + TRX1 disulphide | cytoplasm | - | RNR1 or RNR4 or RNR3 or RNR2 | -
ribonucleotide reductase | ADP + H+ + TRX1 → dADP + H2O + TRX1 disulphide | cytoplasm | - | RNR1 or RNR4 or RNR3 or RNR2 | -
ribonucleotide reductase | GDP + H+ + TRX1 → dGDP + H2O + TRX1 disulphide | cytoplasm | - | RNR1 or RNR4 or RNR3 or RNR2 | -
ribonucleotide reductase | GDP + H+ + TRX1 → dGDP + H2O + TRX1 disulphide | cytoplasm | - | RNR1 or RNR4 or RNR3 or RNR2 | -
5'-nucleotidase (AMP) | AMP + H2O → adenosine + phosphate | cytoplasm | - | - | -
adenosine deaminase | adenosine + H+ + H2O → ammonium + inosine | cytoplasm | - | AAH1 | -
insosine kinase | ATP + inosine → ADP + H+ + IMP | cytoplasm | - | - | -
adenosine kinase | adenosine + ATP → ADP + AMP + H+ | cytoplasm | - | ADO1 | -
adenosine phosphorylase | adenosine + phosphate ⇌ adenine + alpha-D-ribose 1-phosphate(2-) | cytoplasm | - | PNP1 | -
adenine deaminase | adenine + H+ + H2O → ammonium + hypoxanthine | cytoplasm | - | AAH1 | -
adenine phosphoribosyltransferase | adenine + PRPP → AMP + diphosphate | cytoplasm | - | APT2 or APT1 | -
5'-nucleotidase (dAMP) | dAMP + H2O → 2'-deoxyadenosine + phosphate | cytoplasm | - | YGK1 or YBR242W | -
deoxyadenosine deaminase | 2'-deoxyadenosine + H+ + H2O → 2'-deoxyinosine + ammonium | cytoplasm | - | AAH1 | -
ATP deamination | ATP + H+ + H2O → ammonium + ITP | cytoplasm | - | - | -
ADP deamination | ADP + H+ + H2O → ammonium + IDP | cytoplasm | - | - | -
ADP-ribose 1''-phosphate phosphatase (EC 3.1.3.84) (EC 3.2.2.-) ([Protein ADP-ribosylglutamate] hydrolase) | H2O + ADP-D-ribose 1''-phosphate ⇌ phosphate + ADP-ribose | cytoplasm | - | POA1 or PDL32 | -
ADP-ribose pyrophosphatase (EC 3.6.1.13) (ADP-ribose diphosphatase) (ADP-ribose phosphohydrolase) (Adenosine diphosphoribose pyrophosphatase) (ADPR-PPase) | H2O + ADP-ribose ⇌ AMP + 2 H+ + D-ribofuranose 5-phosphate | cytoplasm | - | YSA1 | -
Polyphosphate phosphohydrolase | H2O + polyphosphate ⇌ H+ + 2 phosphate | cytoplasm | - | PPX1 or PPN1 | -
alkaline phosphatase | H2O + guanosine 2'-monophosphate → guanosine + phosphate | cytoplasm | - | - | -
guanosine kinase | ATP + guanosine → ADP + GMP + H+ | cytoplasm | - | - | -
Guanosine 3'-phosphate phosphohydrolase | H2O + 3'-GMP → guanosine + phosphate | cytoplasm | - | - | -
adenosine 3'-phosphate phosphohydrolase | H2O + 3'-AMP → adenosine + phosphate | cytoplasm | - | - | -
Triphosphate phosphohydrolase | H2O + triphosphate → diphosphate + phosphate | cytoplasm | - | PPX1 or PPN1 | -
alkaline phosphatase | adenosine 2'-phosphate + H2O → adenosine + phosphate | cytoplasm | - | - | -
guanylate cyclase | GTP → 3',5'-cyclic GMP + diphosphate | cytoplasm | - | CYR1 | -